A KEGG organism pathway
Organism: Mannheimia haemolytica 89010807N lktA- (Prokaryotes > Bacteria > other Gammaproteobacteria > Mannheimia)
Genes are placed on KEGG's reference pathway by orthology. The organism may not use every step.

## Genes
  VK67_02535: D-alanine--D-alanine ligase [K01921; EC 6.3.2.4]
  alr (VK67_03900): alanine racemase [K01775; EC 5.1.1.1]
  murF (VK67_02565): UDP-N-acetylmuramoyl-tripeptide--D-alanyl-D-alanine ligase [K01929; EC 6.3.2.10]
  mraY (VK67_02560): phospho-N-acetylmuramoyl-pentapeptide-transferase [K01000; EC 2.7.8.13]
  murG (VK67_02545): UDP-diphospho-muramoylpentapeptide beta-N-acetylglucosaminyltransferase [K02563; EC 2.4.1.227]

This pathway is Vancomycin resistance - Mannheimia haemolytica 89010807N lktA-.
KEGG pathway mhay01502
Class: Human Diseases > Drug resistance: antimicrobial
